# Glycerolipid metabolism - Mycobacterium sp. JLS
KEGG pathway mjl00561
Organism: Mycobacterium sp. JLS (Prokaryotes > Bacteria > Actinomycetota > Mycobacterium)
Genes are placed on KEGG's reference pathway by orthology. The organism may not use every step.
Class: Metabolism > Lipid metabolism

## Reactions
* sn-Glycerol 3-phosphate => 1-Acyl-sn-glycerol 3-phosphate. sn-Glycerol 3-phosphate + Acyl-CoA <=> 1-Acyl-sn-glycerol 3-phosphate + CoA (R00851, EC 2.3.1.15). Catalysed by glycerol-3-phosphate O-acyltransferase: Mjls_3623.
* 1-Acyl-sn-glycerol 3-phosphate => Phosphatidate. Phosphatidate + CoA <=> 1-Acyl-sn-glycerol 3-phosphate + Acyl-CoA (R02241, EC 2.3.1.51). Catalysed by 1-acyl-sn-glycerol-3-phosphate acyltransferase: Mjls_3288.
* 1,2-Diacyl-sn-glycerol => Triacylglycerol. Triacylglycerol + CoA <=> 1,2-Diacyl-sn-glycerol + Acyl-CoA (R02251, EC 2.3.1.20). Catalysed by wax synthase / diacylglycerol O-acyltransferase: Mjls_3342, Mjls_4887, Mjls_3420, Mjls_0192, Mjls_3625, Mjls_1389, Mjls_3546, Mjls_2017, Mjls_5461, Mjls_2583, Mjls_3419, Mjls_3769, Mjls_4637, Mjls_4125, Mjls_0864; diacylglycerol O-acyltransferase / trehalose O-mycolyltransferase / mycolyltransferase Ag85: Mjls_4511, Mjls_5396, Mjls_1566, Mjls_2800, Mjls_4404, Mjls_1816.
* 1-Acylglycerol => Glycerol. 1-Acylglycerol + H2O <=> Glycerol + Fatty acid (R01351, EC 3.1.1.23). Catalysed by acylglycerol lipase: Mjls_0130.
* UDP-glucose => UDP-6-sulfoquinovose. UDP-glucose + Sulfite <=> UDP-6-sulfoquinovose + H2O (R05775, EC 3.13.1.1). Catalysed by UDP-sulfoquinovose synthase: Mjls_4947.
* sn-Glycerol 3-phosphate => Glycerol. sn-Glycerol 3-phosphate + H2O <=> Glycerol + Orthophosphate (R00841, EC 3.1.3.21). Catalysed by glycerol-1-phosphatase: Mjls_2968.
* Glycerol => sn-Glycerol 3-phosphate. ATP + Glycerol <=> ADP + sn-Glycerol 3-phosphate (R00847, EC 2.7.1.30). Catalysed by glycerol kinase: Mjls_5241, Mjls_3538.
* 1,2-Diacyl-sn-glycerol => Phosphatidate. ATP + 1,2-Diacyl-sn-glycerol <=> ADP + Phosphatidate (R02240, EC 2.7.1.107). Catalysed by diacylglycerol kinase (ATP): Mjls_3386.
* D-Glyceraldehyde <=> D-Glycerate. D-Glyceraldehyde + NAD+ + H2O <=> D-Glycerate + NADH + H+ (R01752, EC 1.2.1.3). Catalysed by aldehyde dehydrogenase (NAD+): Mjls_0080, Mjls_4776, Mjls_4961, Mjls_0207, Mjls_2580, Mjls_1989, Mjls_1763, Mjls_0298, Mjls_3689, Mjls_4040, Mjls_4144.
* D-Glycerate => 2-Phospho-D-glycerate. D-Glycerate + ATP <=> 2-Phospho-D-glycerate + ADP (R08572, EC 2.7.1.165). Catalysed by glycerate 2-kinase: Mjls_1982.
* Glycerol <=> D-Glyceraldehyde. Glycerol + NADP+ <=> D-Glyceraldehyde + NADPH + H+ (R01041, EC 1.1.1.2). Catalysed by alcohol dehydrogenase (NADP+): Mjls_1817.
